Nicotinate and nicotinamide metabolism in Lactobacillus paragasseri K7
Subsystem of Lactobacillus gasseri K7 (Tjmoutinho/Lactobacillus), a genome-scale metabolic model of Lactobacillus paragasseri K7. It holds 8 reactions and 8 genes.
The model file names no subsystems; reactions are grouped by the subsystem or pathway that their identifiers have in BiGG, VMH, KEGG or MetaCyc, so a group may be only a fragment of its pathway.

1. Nicotinamide amidohydrolase (rxn00938_c), EC 3.5.1.19, 3.5.1.4
   H2O + Nicotinamide => NH3 + Niacin  (cytosol)
   Genes: 1334627_._3_._peg_._1041 or 1334627_._3_._peg_._1117

2. Nicotinate D-ribonucleotide:diphosphate phosphoribosyltransferase (rxn01265_c), EC 2.4.2.11
   PPi + Nicotinate ribonucleotide <=> PRPP + Niacin  (cytosol)
   Genes: 1334627_._3_._peg_._1274

3. Nicotinate-nucleotide:pyrophosphate phosphoribosyltransferase (carboxylating) (rxn02402_c), EC 2.4.2.19
   H+ + PRPP + Quinolinate => CO2 + PPi + Nicotinate ribonucleotide  (cytosol)
   Genes: 1334627_._3_._peg_._20

4. ATP:nicotinamide-nucleotide adenylyltransferase (rxn02155_c), EC 2.7.7.1, 2.7.7.18
   ATP + Nicotinate ribonucleotide <=> PPi + Deamido-NAD  (cytosol)
   Genes: 1334627_._3_._peg_._316 or 1334627_._3_._peg_._316

5. deamido-NAD+:ammonia ligase (AMP-forming) (rxn00138_c), EC 6.3.1.5, 6.3.5.1
   ATP + NH3 + Deamido-NAD => NAD + PPi + AMP + 2 H+  (cytosol)
   Genes: 1334627_._3_._peg_._1273

6. ATP:N-ribosylnicotinamide 5'-phosphotransferase (rxn01671_c), EC 2.7.1.22
   ATP + N-Ribosylnicotinamide <=> ADP + H+ + Nicotinamide ribonucleotide  (cytosol)
   Genes: 1334627_._3_._peg_._526

7. ATP:nicotinamide-nucleotide adenylyltransferase (rxn00105_c), EC 2.7.7.1, 2.7.7.18
   ATP + Nicotinamide ribonucleotide <=> NAD + PPi  (cytosol)
   Genes: 1334627_._3_._peg_._316

8. ATP:NAD+ 2'-phosphotransferase (rxn00077_c), EC 2.7.1.23
   ATP + NAD <=> NADP + ADP + H+  (cytosol)
   Genes: 1334627_._3_._peg_._266

Genes: 1334627_._3_._peg_._20, 1334627_._3_._peg_._1041, 1334627_._3_._peg_._1117, 1334627_._3_._peg_._316, 1334627_._3_._peg_._1274, 1334627_._3_._peg_._526, 1334627_._3_._peg_._266, 1334627_._3_._peg_._1273